(lab-lpl)-(iLPL728).seqplus (pg42876/Project_DraftModels): Sterol Biosynthesis
Organism: Lactiplantibacillus plantarum WCFS1
4 reactions and 4 genes.
The model file names no subsystems; reactions are grouped by the subsystem or pathway that their identifiers have in BiGG, VMH, KEGG or MetaCyc, so a group may be only a fragment of its pathway.

1. mevalonate kinase (MEVK1), EC 2.7.1.36
   ATP + R Mevalonate → ADP + R 5 Phosphomevalonate + H  (cytosol)
   Genes: COBRAProtein206

2. phosphomevalonate kinase (PMEVK), EC 2.7.4.2
   ATP + R 5 Phosphomevalonate → ADP + R 5 Diphosphomevalonate  (cytosol)
   Genes: COBRAProtein29

3. diphosphomevalonate decarboxylase (DPMVD), EC 4.1.1.33
   ATP + R 5 Diphosphomevalonate → ADP + CO2 + Phosphate + Isopentenyl diphosphate  (cytosol)
   Genes: COBRAProtein178

4. Hydroxymethylglutaryl CoA reductase (HMGCOAR), EC 1.1.1.34
   R Mevalonate + CoA + 2 NADP+ ⇌ Hydroxymethylglutaryl CoA + 2 H + 2 Nicotinamide adenine dinucleotide phosphate reduced  (cytosol)
   Genes: COBRAProtein223

Genes: COBRAProtein29, COBRAProtein206, COBRAProtein178, COBRAProtein223